Cardiolipin Biosynthesis CL(18:0/22:5(4Z,7Z,10Z,13Z,16Z)/20:3(11Z,14Z,17Z)/18:4(6Z,9Z,12Z,15Z)) (SMP0651295)

Organism: Rattus norvegicus
Category: Metabolite Pathway / Metabolic

Summary:
Cardiolipin (CL) is an important component of the inner mitochondrial membrane where it constitutes about 20% of the total lipid composition. It is essential for the optimal function of numerous enzymes that are involved in mitochondrial energy metabolism (Wikipedia). Cardiolipin biosynthesis occurs mainly in the mitochondria, but there also exists an alternative synthesis route for CDP-diacylglycerol that takes place in the endoplasmic reticulum. This second route may supplement this pathway. All membrane-localized enzymes are coloured dark green in the image. First, dihydroxyacetone phosphate (or glycerone phosphate) from glycolysis is used by the cytosolic enzyme glycerol-3-phosphate dehydrogenase [NAD(+)] to synthesize sn-glycerol 3-phosphate. Second, the mitochondrial outer membrane enzyme glycerol-3-phosphate acyltransferase esterifies an acyl-group to the sn-1 position of sn-glycerol 3-phosphate to form 1-acyl-sn-glycerol 3-phosphate (lysophosphatidic acid or LPA). Third, the enzyme 1-acyl-sn-glycerol-3-phosphate acyltransferase converts LPA into phosphatidic acid (PA or 1,2-diacyl-sn-glycerol 3-phosphate) by esterifying an acyl-group to the sn-2 position of the glycerol backbone. PA is then transferred to the inner mitochondrial membrane to continue cardiolipin synthesis. Fourth, magnesium-dependent phosphatidate cytidylyltransferase catalyzes the conversion of PA into CDP-diacylglycerol. Fifth, CDP-diacylglycerol--glycerol-3-phosphate 3-phosphatidyltransferase synthesizes phosphatidylglycerophosphate (PGP). Sixth, phosphatidylglycerophosphatase and protein-tyrosine phosphatase dephosphorylates PGP to form phosphatidylglycerol (PG). Last, cardiolipin synthase catalyzes the synthesis of cardiolipin by transferring a phosphatidyl group from a second CDP-diacylglycerol to PG. It requires a divalent metal cation cofactor.

References:
PMID 15057822, PMID 22673903, PMID 15489334, PMID 15632090